Acinetobacter_baumannii_ATCC_17978_SEED_model (yw595/SEED): Polyamine Metabolism
Organism: Acinetobacter baumannii ATCC 17978
3 reactions and 2 genes.

reaction | equation | compartment | EC | gene rule | PMID
rxn00405: L-Arginine carboxy-lyase | L-Arginine + H+ => CO2 + Agmatine | cytosol | 4.1.1.19 | peg.2673 | -
rxn00470: L-Ornithine carboxy-lyase | Ornithine + H+ => CO2 + Putrescine | cytosol | 4.1.1.17 | peg.2673 | -
rxn01021: Methylthioadenosine methylthioribohydrolase | H2O + 5-Methylthioadenosine <=> Adenine + 5-Methylthio-D-ribose | cytosol | 3.2.2.9 | peg.47 | -